2702.337 (emmamglass/bacterialvaginosis_interactions): Glycine, serine and threonine metabolism
Organism: Gardnerella vaginalis
12 reactions and 12 genes.
The model file names no subsystems; reactions are grouped by the subsystem or pathway that their identifiers have in BiGG, VMH, KEGG or MetaCyc, so a group may be only a fragment of its pathway.
The model names genes by KEGG entries, such as rsq:Rsph17025_3177. These are probably homologs, not this organism's own genes.

reaction | equation | compartment | EC | gene rule | PMID
rxn16641_c: R09800 | Ectoine + H2O <=> (2S)-2-acetamido-4-aminobutanoate | cytosol | 3.5.4.44 | rsq:Rsph17025_3177 | -
rxn30983_c: L-O-Phosphoserine phosphohydrolase | phosphoserine + H2O => Phosphate + L-Serine | cytosol | 3.1.3.3 | gvg:HMPREF0421_20795 | -
rxn32961_c: L-Serine Ammonia-Lyase | L-Serine => NH3 + Pyruvate | cytosol | 4.2.1.13, 4.3.1.17, 4.3.1.19 | gvh:HMPREF9231_1100 | -
rxn19870_c: Threonine Aldolase | L-Serine + Tetrahydrofolate <=> H2O + Glycine + 5-10-Methylenetetrahydrofolate | cytosol | 2.1.2.1 | - | -
rxn01964_c: L-Serine Hydro-Lyase [Adding 1-C-(Indol-3-Yl)Glycerol 3-Phosphate; L-Tryptophan And Glyceraldehyde-3-Phosphate-Forming] | L-Serine + Indoleglycerol phosphate <=> L-Tryptophan + H2O + Glyceraldehyde3-phosphate | cytosol | 4.2.1.20 | - | -
rxn38153_c: ATP:L-homoserine O-phosphotransferase | L-Homoserine + ATP => O-Phospho-L-homoserine + ADP + H+ | cytosol | 2.7.1.39 | gvh:HMPREF9231_1047 or gvg:HMPREF0421_20316 | -
rxn31088_c: O-Phospho-L-homoserine phospho-lyase (adding water) | H2O + O-Phospho-L-homoserine => L-Threonine + Phosphate | cytosol | 4.2.3.1, 4.2.99.2 | gvh:HMPREF9231_0704 | -
rxn27933_c: Homoserine Dehydrogenase | NAD + L-Homoserine <=> NADH + H+ + L-Aspartate4-semialdehyde | cytosol | 1.1.1.3 | gvh:HMPREF9231_1241 | -
rxn33374_c: Aspartate-Semialdehyde Dehydrogenase | NADPH + H+ + 4-Phospho-L-aspartate <=> NADP + Phosphate + L-Aspartate4-semialdehyde | cytosol | 1.2.1.11 | kci:CKCE_0405 or gvg:HMPREF0421_20040 | -
rxn27932_c: Homoserine Dehydrogenase | NADP + L-Homoserine <=> NADPH + H+ + L-Aspartate4-semialdehyde | cytosol | 1.1.1.3 | gvh:HMPREF9231_1241 | -
rxn01142_c: Creatine amidinohydrolase | Creatine + H2O => Urea + Sarcosine | cytosol | 3.5.3.3 | bph:Bphy_6284 | -
rxn27724_c: Aspartate Kinase | ATP + L-Aspartate <=> ADP + 4-Phospho-L-aspartate | cytosol | 2.7.2.4 | blo:BL0493 or gvg:HMPREF0421_20042 | -